SRR9222191.asm1 (Gibbons-Lab/2021_microbiome_course_data): Thiamine metabolism
Organism: an organism or community that the file does not name
3 reactions and 1 gene.
The model file names no subsystems; reactions are grouped by the subsystem or pathway that their identifiers have in BiGG, VMH, KEGG or MetaCyc, so a group may be only a fragment of its pathway.

1. Thiamin phosphatase, EC 3.1.3.2
   H2O + Thiamin monophosphate -> Phosphate + Thiamin  (cytosol)
   MetaNetX MNXR138861

2. Thiamine diphosphokinase, EC 2.7.6.2
   ATP + Thiamin -> AMP + H+ + Thiamine diphosphate  (cytosol)
   Genes: k79_47_48
   MetaNetX MNXR138867

3. Thiaminase, EC 3.5.99.2
   H2O + Thiamin -> 4-Amino-5-hydroxymethyl-2-methylpyrimidine + 4-Methyl-5-(2-hydroxyethyl)-thiazole + H+  (cytosol)
   MetaNetX MNXR138876